Folate Metabolism in Limosilactobacillus reuteri
Subsystem of Lreu_100_23 (Lactobacillus_reuteri_MM41A_GEM), a genome-scale metabolic model of Limosilactobacillus reuteri. It holds 11 reactions and 15 genes.
The model file names no subsystems; reactions are grouped by the subsystem or pathway that their identifiers have in BiGG, VMH, KEGG or MetaCyc, so a group may be only a fragment of its pathway.

reaction | equation | compartment | EC | gene rule | PMID
dihydrofolate reductase | 7,8-Dihydrofolate + NADP+ <-> Folate + H+ + NADPH | cytosol | - | LREU23DRAFT_RS08325 | -
Formate-tetrahydrofolate ligase | ATP + Formate + 5,6,7,8-Tetrahydrofolate -> 10-Formyltetrahydrofolate + ADP + Phosphate | cytosol | 6.3.4.3 | LREU23DRAFT_RS06200 | -
Methenyltetrahydrofolate cyclohydrolase | H2O + 5,10-Methenyltetrahydrofolate <-> 10-Formyltetrahydrofolate + H+ | cytosol | 3.5.4.9 | LREU23DRAFT_RS01185 | -
Glycine Cleavage System | Glycine + NAD+ + 5,6,7,8-Tetrahydrofolate -> CO2 + 5,10-Methylenetetrahydrofolate + NADH + Ammonium | cytosol | 1.4.4.2, 1.8.1.4, 2.1.2.10 | LREU23DRAFT_RS10820 and b2904_missing and b2903_missing and b2905_missing | -
Methylenetetrahydrofolate dehydrogenase (NADP) | 5,10-Methylenetetrahydrofolate + NADP+ <-> 5,10-Methenyltetrahydrofolate + NADPH | cytosol | 1.5.1.5 | LREU23DRAFT_RS01185 | -
Tetrahydrofolate aminomethyltransferase | H2O + 5,10-Methenyltetrahydrofolate -> 5-Formyltetrahydrofolate + H+ | cytosol | 2.1.2.10 | LREU23DRAFT_RS09965 | -
5 formyltetrahydrofolate cyclo ligase | 5-Formyltetrahydrofolate + ATP -> ADP + 5,10-Methenyltetrahydrofolate + Phosphate | cytosol | 6.3.3.2 | LREU23DRAFT_RS01620 or LREU23DRAFT_RS01095 | -
2-amino-4-hydroxy-6-hydroxymethyldihydropteridine diphosphokinase | 2 Amino 4 hydroxy 6 hydroxymethyl 7 8 dihydropteridine + ATP -> 2 Amino 4 hydroxy 6 hydroxymethyl 7 8 dihydropteridine diphosphate + AMP + H+ | cytosol | - | LREU23DRAFT_RS01985 or LREU23DRAFT_RS01990 | -
Dihydropteroate synthase | 2 Amino 4 hydroxy 6 hydroxymethyl 7 8 dihydropteridine diphosphate + 4-Aminobenzoate -> Dihydropteroate + Diphosphate | cytosol | 2.5.1.15 | LREU23DRAFT_RS01970 | -
TetrahydrofolateL glutamate gamma ligase  ADP forming | ATP + L-Glutamate + 5,6,7,8-Tetrahydrofolate <-> ADP + H+ + Phosphate + Tetrahydrofolyl Glu 2 | cytosol | 6.3.2.17 | LREU23DRAFT_RS01980 or LREU23DRAFT_RS10240 | -
Unk 49 | 2-Amino-4-hydroxy-6-(erythro-1,2,3-trihydroxypropyl)dihydropteridine triphosphate [cytosol] + 2 H2O [cytosol] -> Dihydroneopterin [default] + H+ [cytosol] + Phosphate [cytosol] + Diphosphate [cytosol] | several | - | - | -